One subsystem of Faecalibacterium prausnitzii A2-165 (manuelgloeckler/ncmw), a genome-scale metabolic model of Faecalibacterium prausnitzii: 12 reactions and 5 genes.

1. ammonia reversible transport (periplasm)
   Ammonium_H3N [extraorganism] ⇌ Ammonium_H3N [cytosol]
   Genes: FAEPRAA2165_02660

2. phosphate transport via ABC system (uptake, periplasm), EC 3.6.3.27
   ATP_C10H16N5O13P3 [cytosol] + H2O_H2O [cytosol] + Phosphate_H3O4P [extraorganism] → ADP_C10H15N5O10P2 [cytosol] + H+ [cytosol] + 2 Phosphate_H3O4P [cytosol]
   Genes: FAEPRAA2165_00102 and FAEPRAA2165_00100 and FAEPRAA2165_00099 and FAEPRAA2165_00098

3. H2O transport via diffusion (periplasm)
   H2O_H2O [cytosol] ⇌ H2O_H2O [extraorganism]

4. proton transport via diffusion (extracellular to periplasm)
   H+ [extraorganism] ⇌ H+ [boundary]

5. acetate reversible transport via proton symport (periplasm)
   Acetate_C2H4O2 [extraorganism] → Acetate_C2H4O2 [cytosol]

6. CO2 transporter via diffusion (periplasm)
   CO2_CO2 [extraorganism] ⇌ CO2_CO2 [cytosol]

7. Butyrate
   H+ [cytosol] + Butyrate_C4H8O2 [cytosol] → H+ [extraorganism] + Butyrate_C4H8O2 [extraorganism]

8. L-lactate reversible transport via proton symport (periplasm)
   H+ [extraorganism] + L-Lactate_C3H5O3 [extraorganism] ⇌ H+ [cytosol] + L-Lactate_C3H5O3 [cytosol]

9. succinate transport out via proton antiport (periplasm)
   Succinate_C4H6O4 [cytosol] → Succinate_C4H6O4 [extraorganism]

10. formate transport via diffusion (cytoplasm to periplasm)
   H+ [cytosol] + Formate_CH2O2 [cytosol] → H+ [extraorganism] + Formate_CH2O2 [extraorganism]

11. EXGlucoaldehyde_e
   Glycolaldehyde_C2H4O2 [cytosol] ⇌ Glycolaldehyde_C2H4O2 [extraorganism]

12. h2s transport via diffusion (extracellular to periplasm)
   Hydrogen sulfide_H2S [extraorganism] ⇌ Hydrogen sulfide_H2S [cytosol]

Subsystem: Transporter